PlantCoreMetabolism v2.0.0 (cropsinsilico/tissue-specific-FBA-models): isoleucinedegradationI
Organism: an organism or community that the file does not name
5 reactions.

1. BRANCHED-CHAINAMINOTRANSFERILEU-RXN:Branched-chain amino acid aminotransferase (BRANCHED_CHAINAMINOTRANSFERILEU_RXN_p), EC 2.6.1.42
   2-KETOGLUTARATE + L-Isoleucine <-> L-Glutamate + 2-KETO-3-METHYL-VALERATE  (plastid)

2. BRANCHED-CHAINAMINOTRANSFERILEU-RXN:Branched-chain amino acid aminotransferase (BRANCHED_CHAINAMINOTRANSFERILEU_RXN_m), EC 2.6.1.42
   L-Isoleucine + 2-KETOGLUTARATE <-> L-Glutamate + 2-KETO-3-METHYL-VALERATE  (mitochondrion)

3. 2KETO-3METHYLVALERATE-RXN:NIL (2KETO_3METHYLVALERATE_RXN_m)
   CO-A + NAD + 2-KETO-3-METHYL-VALERATE -> CARBON-DIOXIDE + NADH + 2-METHYL-BUTYRYL-COA  (mitochondrion)

4. TIGLYLCOA-HYDROXY-RXN:Enoyl-CoA hydratase (TIGLYLCOA_HYDROXY_RXN_m), EC 4.2.1.17
   CPD-1083 + H2O -> 2-METHYL-3-HYDROXY-BUTYRYL-COA  (mitochondrion)

5. METHYLACETOACETYLCOATHIOL-RXN:Acetyl-CoA C-acyltransferase (METHYLACETOACETYLCOATHIOL_RXN_m), EC 2.3.1.9
   2-METHYL-ACETO-ACETYL-COA + CO-A -> ACETYL-COA + PROPIONYL-COA  (mitochondrion)